Path2Models BMID000000142073: Biosynthesis of vancomycin group antibiotics
Organism: Lactococcus lactis subsp. cremoris (strain NZ9000)
1 reaction and 1 gene.
The model assigns no subsystems; reactions are grouped by the KEGG pathway of their KEGG reaction, so a group may be only a fragment of its pathway. Arrows are two-way because the pipeline did not curate directions.

1. dTDPglucose 4,6-hydro-lyase (MNXR5009_i), EC 4.2.1.46
   H2O + dTDP-4-dehydro-6-deoxy-alpha-D-glucose ⇌ dTDP-alpha-D-glucose  (intracellular)
   Genes: LLNZ_01090